One subsystem of Cricetulus griseus (cnapy-org/metabolic-pathway-maps), a genome-scale metabolic model of Cricetulus griseus: 27 reactions and 8 genes.

1. Heparan sulfate proteoglycan protease, lysosome (endosome)
   H2O + Hspg e -> Ser Gly FSLASH Ala X Gly l + Hs l  (lysosome)

2. N-acetylglucosamine-6-sulfatase, lysosomal
   H2O + Hs l <-> H+ + Hs deg1 l + Sulfate  (lysosome)
   Genes: Gns

3. Heparan-N-sulfatase, lysosomal
   H2O + Hs deg1 l -> H+ + Hs deg2 l + Sulfate  (lysosome)
   Genes: Sgsh

4. Heparan-glucosaminide N-acetyltransferase, lysosomal
   Acetyl-CoA [cytosol] + Hs deg2 l [lysosome] -> CoA [cytosol] + H+ [lysosome] + Hs deg3 l [lysosome]
   Genes: Hgsnat

5. Alpha-N-acetylglucosaminidase, lysosomal
   H2O + Hs deg3 l -> N-Acetyl-D-glucosamine + Hs deg4 l  (lysosome)
   Genes: Naglu

6. Alpha-L-iduronidase, lysosomal
   H2O + Hs deg4 l -> Hs deg5 l + Idour c  (lysosome)
   Genes: Idua

7. N-acetylglucosamine-6-sulfatase, lysosomal
   H2O + Hs deg5 l <-> H+ + Hs deg6 l + Sulfate  (lysosome)
   Genes: Gns

8. Heparan-N-sulfatase, lysosomal
   H2O + Hs deg6 l -> H+ + Hs deg7 l + Sulfate  (lysosome)
   Genes: Sgsh

9. Heparan-glucosaminide N-acetyltransferase, lysosomal
   Acetyl-CoA [cytosol] + Hs deg7 l [lysosome] -> CoA [cytosol] + H+ [lysosome] + Hs deg8 l [lysosome]
   Genes: Hgsnat

10. Alpha-N-acetylglucosaminidase, lysosomal
   H2O + Hs deg8 l -> N-Acetyl-D-glucosamine + Hs deg9 l  (lysosome)
   Genes: Naglu

11. Beta-glucuronidase, lysosomal
   H2O + Hs deg9 l -> D-Glucuronate + Hs deg10 l  (lysosome)
   Genes: Hpse or Gusb

12. N-acetylglucosamine-3-sulfatase, lysosomal
   H2O + Hs deg10 l <-> H+ + Hs deg11 l + Sulfate  (lysosome)

13. N-acetylglucosamine-6-sulfatase, lysosomal
   H2O + Hs deg11 l <-> H+ + Hs deg12 l + Sulfate  (lysosome)
   Genes: Gns

14. Heparan-N-sulfatase, lysosomal
   H2O + Hs deg12 l -> H+ + Hs deg13 l + Sulfate  (lysosome)
   Genes: Sgsh

15. Heparan-glucosaminide N-acetyltransferase, lysosomal
   Acetyl-CoA [cytosol] + Hs deg13 l [lysosome] -> CoA [cytosol] + H+ [lysosome] + Hs deg14 l [lysosome]
   Genes: Hgsnat

16. Alpha-N-acetylglucosaminidase, lysosomal
   H2O + Hs deg14 l -> N-Acetyl-D-glucosamine + Hs deg15 l  (lysosome)
   Genes: Naglu

17. Iduronate-2-sulfatase, lysosomal
   H2O + Hs deg15 l -> H+ + Hs deg16 l + Sulfate  (lysosome)
   Genes: Ids

18. Alpha-L-iduronidase, lysosomal
   H2O + Hs deg16 l -> Hs deg17 l + Idour c  (lysosome)
   Genes: Idua

19. N-acetylglucosamine-3-sulfatase, lysosomal
   H2O + Hs deg17 l <-> H+ + Hs deg18 l + Sulfate  (lysosome)

20. Heparan-N-sulfatase, lysosomal
   H2O + Hs deg18 l -> H+ + Hs deg19 l + Sulfate  (lysosome)
   Genes: Sgsh

21. Heparan-glucosaminide N-acetyltransferase, lysosomal
   Acetyl-CoA [cytosol] + Hs deg19 l [lysosome] -> CoA [cytosol] + H+ [lysosome] + Hs deg20 l [lysosome]
   Genes: Hgsnat

22. Alpha-N-acetylglucosaminidase, lysosomal
   H2O + Hs deg20 l -> N-Acetyl-D-glucosamine + Hs deg21 l  (lysosome)
   Genes: Naglu

23. Iduronate-2-sulfatase, lysosomal
   H2O + Hs deg21 l -> H+ + Hs deg22 l + Sulfate  (lysosome)
   Genes: Ids

24. Alpha-L-iduronidase, lysosomal
   H2O + Hs deg22 l -> Hs deg23 l + Idour c  (lysosome)
   Genes: Idua

25. N-acetylglucosamine-3-sulfatase, lysosomal
   H2O + Hs deg23 l <-> H+ + Hs deg24 l + Sulfate  (lysosome)

26. Alpha-N-acetylglucosaminidase, lysosomal
   H2O + Hs deg24 l -> N-Acetyl-D-glucosamine + Hs deg25 l  (lysosome)
   Genes: Naglu

27. Degradation of proteoglycan linkage region, lysosomal
   3 H2O + Hs deg25 l -> 2 D-Galactose + D-Glucuronate + D-Xylose  (lysosome)

Subsystem: HEPARAN SULFATE DEGRADATION